Cardiolipin Biosynthesis CL(10:0/13:0/18:2(9Z,11Z)/18:2(9Z,11Z)) (SMP0177100, PW178792)

Organism: Homo sapiens
Category: Metabolite Pathway / Metabolic

Description:
Cardiolipin (CL) is an important component of the inner mitochondrial membrane where it constitutes about 20% of the total lipid composition. It is essential for the optimal function of numerous enzymes that are involved in mitochondrial energy metabolism (Wikipedia). Cardiolipin biosynthesis occurs mainly in the mitochondria, but there also exists an alternative synthesis route for CDP-diacylglycerol that takes place in the endoplasmic reticulum. This second route may supplement this pathway. All membrane-localized enzymes are coloured dark green in the image. First, dihydroxyacetone phosphate (or glycerone phosphate) from glycolysis is used by the cytosolic enzyme glycerol-3-phosphate dehydrogenase [NAD(+)] to synthesize sn-glycerol 3-phosphate. Second, the mitochondrial outer membrane enzyme glycerol-3-phosphate acyltransferase esterifies an acyl-group to the sn-1 position of sn-glycerol 3-phosphate to form 1-acyl-sn-glycerol 3-phosphate (lysophosphatidic acid or LPA). Third, the enzyme 1-acyl-sn-glycerol-3-phosphate acyltransferase converts LPA into phosphatidic acid (PA or 1,2-diacyl-sn-glycerol 3-phosphate) by esterifying an acyl-group to the sn-2 position of the glycerol backbone. PA is then transferred to the inner mitochondrial membrane to continue cardiolipin synthesis. Fourth, magnesium-dependent phosphatidate cytidylyltransferase catalyzes the conversion of PA into CDP-diacylglycerol. Fifth, CDP-diacylglycerol--glycerol-3-phosphate 3-phosphatidyltransferase synthesizes phosphatidylglycerophosphate (PGP). Sixth, phosphatidylglycerophosphatase and protein-tyrosine phosphatase dephosphorylates PGP to form phosphatidylglycerol (PG). Last, cardiolipin synthase catalyzes the synthesis of cardiolipin by transferring a phosphatidyl group from a second CDP-diacylglycerol to PG. It requires a divalent metal cation cofactor.

Reactions among these elements:
1. Dihydroxyacetone phosphate + NADH => Glycerol 3-phosphate + NAD; enzyme: Glycerol-3-phosphate dehydrogenase [NAD(+)], cytoplasmic (GPD1)
2. Decanoyl-CoA + Glycerol 3-phosphate => Coenzyme A + LysoPA(10:0/0:0); enzyme: Glycerol-3-phosphate acyltransferase (GPAM), glycerol-3-phosphate acyltransferase
3. LysoPA(10:0/0:0) + Tridecanoyl-CoA => Coenzyme A + PA(10:0/13:0); enzyme: 1-Acyl-sn-glycerol-3-phosphate acyltransferase epsilon

Proteins:
Glycerol-3-phosphate dehydrogenase [NAD(+)], cytoplasmic (GPD1, P21695); 1-Acyl-sn-glycerol-3-phosphate acyltransferase epsilon (AGPAT5, Q9NUQ2); Phosphatidate cytidylyltransferase 2 (CDS2, O95674); CDP-diacylglycerol--glycerol-3-phosphate 3-phosphatidyltransferase, mitochondrial (PGS1, Q32NB8); Phosphatidylglycerophosphatase and protein-tyrosine phosphatase 1 (PTPMT1, Q8WUK0); Cardiolipin synthase (CRLS1, Q9UJA2); Glycerol-3-phosphate acyltransferase

Genes in the diagram:
GPAM

Metabolites:
CDP-DG(18:2(9Z,11Z)/18:2(9Z,11Z)); Coenzyme A; Cytidine monophosphate; Cytidine triphosphate; Decanoyl-CoA; Dihydroxyacetone phosphate; Glycerol 3-phosphate; Hydrogen Ion; LysoPA(10:0/0:0); NAD; NADH; PA(10:0/13:0); PG(16:0/16:0); Phosphate; Pyrophosphate; Tridecanoyl-CoA; Water

References:
PMID 16678169, PMID 21173190, PMID 22409430, PMID 16460752, PMID 24549054, PMID 7772607, PMID 14702039, PMID 17974005